D-arabinose degradation I in an organism or community that the file does not name
Subsystem of output_orthofinder_from_IAI1 (PaulineGHG/aucomana), a genome-scale metabolic model of an organism or community that the file does not name. It holds 3 reactions and 3 genes.

reaction | equation | compartment | EC | gene rule | PMID
DARABISOM-RXN: L-fucose isomerase | D-Arabinose <=> D-ribulose | cytosol | - | EcHS_A2946 | -
DARABKIN-RXN: L-fuculokinase | D-ribulose + ATP => H+ + D-ribulose 1-phosphate + ADP | cytosol | - | EcHS_A2947 | -
DARABALDOL-RXN: L-fuculose-1-phosphate aldolase | D-ribulose 1-phosphate => glycolaldehyde + glycerone phosphate | cytosol | - | EcHS_A2944 | -

Genes: EcHS_A2944, EcHS_A2946, EcHS_A2947